AGORA2 Aeromonas dhakensis 277: Primary amine metabolism
Organism: Aeromonas dhakensis 277
3 reactions and 4 genes.

- H2O + N-Methyl-2-oxoglutaramate ⇌ 2-Oxoglutarate + methylammonium in the cytosol. N-Methyl-2-oxoglutaramate methylamidohydrolase, encoded by WP_017787024.1 or WP_017787541.1.
- FAD + H2O + trimethylamine → FADH2 + H+ + Trimethylamine N-oxide in the cytosol. NADH:trimethylamine-N-oxide oxidoreductase, irreversible, encoded by F883_RS0107725 or F883_RS0119480.
- 2 H+ + NADH + Trimethylamine N-oxide → H2O + NAD+ + trimethylamine in the cytosol. NADH:trimethylamine-N-oxide oxidorductase, irreversible, encoded by F883_RS0119480 or F883_RS0107725.